Aminoacyl-tRNA biosynthesis in an organism or community that the file does not name
Subsystem of model_acaldus2 (ruirnunes/MicrobialCommunity), a genome-scale metabolic model of an organism or community that the file does not name. It holds 22 reactions and 23 genes.

reaction | equation | compartment | EC | gene rule | PMID
R03656__cytop: ATP + L-Isoleucine + tRNA(Ile) => AMP + Diphosphate + L-Isoleucyl-tRNA(Ile) | L-Isoleucine + ATP + tRNA(Ile) + H+ -> Diphosphate + L-Isoleucyl-tRNA(Ile) + AMP | cytoplasmic | 6.1.1.5 | Atc_1735 | -
R03664__cytop: ATP + L-Tryptophan + tRNA(Trp) => AMP + Diphosphate + L-Tryptophanyl-tRNA(Trp) | L-Tryptophan + tRNA(Trp) + ATP + H+ -> Diphosphate + AMP + L-Tryptophanyl-tRNA(Trp) | cytoplasmic | 6.1.1.2 | Atc_1709 | -
R05577__cytop: tRNA(Asp) + L-Aspartate + ATP => L-Aspartyl-tRNA(Asp) + Diphosphate + AMP | tRNA(Asp) + L-Aspartate + ATP -> L-Aspartyl-tRNA(Asp) + Diphosphate + AMP | cytoplasmic | 6.1.1.12, 6.1.1.23 | Atc_2790 | -
R02918__cytop: ATP + L-Tyrosine + tRNA(Tyr) => AMP + Diphosphate + L-Tyrosyl-tRNA(Tyr) | tRNA(Tyr) + ATP + L-Tyrosine + H+ -> Diphosphate + AMP + L-Tyrosyl-tRNA(Tyr) | cytoplasmic | 2.3.1.87 | - | -
R03662__cytop: ATP + L-Serine + tRNA(Ser) => AMP + Diphosphate + L-Seryl-tRNA(Ser) | L-Serine + tRNA(Ser) + ATP + H+ -> Diphosphate + AMP + L-Seryl-tRNA(Ser) | cytoplasmic | 6.1.1.11 | Atc_2474 | -
R03659__cytop: ATP + L-Methionine + tRNA(Met) => AMP + Diphosphate + L-Methionyl-tRNA | L-Methionine + tRNA(Met) + ATP -> Diphosphate + AMP + L-Methionyl-tRNA | cytoplasmic | 2.7.1.48 | - | -
R03665__cytop: ATP + L-Valine + tRNA(Val) => AMP + Diphosphate + L-Valyl-tRNA(Val) | tRNA(Val) + L-Valine + ATP + H+ -> Diphosphate + L-Valyl-tRNA(Val) + AMP | cytoplasmic | 6.1.1.9 | Atc_0721 | -
R03654__cytop: ATP + Glycine + tRNA(Gly) => AMP + Diphosphate + Glycyl-tRNA(Gly) | Glycine + tRNA(Gly) + ATP + H+ -> Diphosphate + Glycyl-tRNA(Gly) + AMP | cytoplasmic | 6.1.1.14 | Atc_2388 or Atc_2389 | -
R03660__cytop: ATP + L-Phenylalanine + tRNA(Phe) => AMP + Diphosphate + L-Phenylalanyl-tRNA(Phe) | L-Phenylalanine + ATP + tRNA(Phe) + H+ -> Diphosphate + AMP + L-Phenylalanyl-tRNA(Phe) | cytoplasmic | 6.1.1.20 | Atc_2558 or Atc_2557 | -
R03663__cytop: ATP + L-Threonine + tRNA(Thr) => AMP + Diphosphate + L-Threonyl-tRNA(Thr) | L-Threonine + tRNA(Thr) + ATP + H+ -> Diphosphate + AMP + L-Threonyl-tRNA(Thr) | cytoplasmic | 6.1.1.3 | Atc_2553 | -
R03657__cytop: ATP + L-Leucine + tRNA(Leu) => AMP + Diphosphate + L-Leucyl-tRNA | L-Leucine + ATP + tRNA(Leu) + H+ -> Diphosphate + AMP + L-Leucyl-tRNA | cytoplasmic | 6.1.1.4 | Atc_0421 | -
R03646__cytop: ATP + L-Arginine + tRNA(Arg) => AMP + Diphosphate + L-Arginyl-tRNA(Arg) | ATP + L-Arginine + tRNA(Arg) + 2 H+ -> Diphosphate + L-Arginyl-tRNA(Arg) + AMP | cytoplasmic | 6.1.1.19 | Atc_2846 | -
R03647__cytop: ATP + L-Aspartate + tRNA(Asn) => Diphosphate + AMP + L-Aspartyl-tRNA(Asn) | tRNA(Asn) + L-Aspartate + ATP -> L-Aspartyl-tRNA(Asn) + Diphosphate + AMP | cytoplasmic | - | - | -
R04212__cytop: ATP + H2O + L-Glutamine + H+ + L-Aspartyl-tRNA(Asn) => Orthophosphate + ADP + L-Glutamate + L-Asparaginyl-tRNA(Asn) | L-Glutamine + L-Aspartyl-tRNA(Asn) + ATP + H2O + H+ -> ADP + L-Asparaginyl-tRNA(Asn) + Orthophosphate + L-Glutamate | cytoplasmic | 6.3.5.6 | Atc_2226 or Atc_2228 | -
R03651__cytop: tRNA(Gln) + ATP + L-Glutamate => Diphosphate + AMP + L-Glutamyl-tRNA(Gln) | ATP + L-Glutamate + tRNA(Gln) -> Diphosphate + L-Glutamyl-tRNA(Gln) + AMP | cytoplasmic | 6.1.1.24 | Atc_1428 | -
R03905__cytop: ATP + H2O + L-Glutamine + H+ + L-Glutamyl-tRNA(Gln) => Orthophosphate + ADP + L-Glutamate + Glutaminyl-tRNA | L-Glutamine + L-Glutamyl-tRNA(Gln) + ATP + H2O + H+ -> Glutaminyl-tRNA + ADP + Orthophosphate + L-Glutamate | cytoplasmic | 6.3.5.7 | Atc_m027 or Atc_2227 or Atc_2226 or Atc_2228 | -
R05578__cytop: tRNA(Glu) + L-Glutamate + ATP => L-Glutamyl-tRNA(Glu) + Diphosphate + AMP | ATP + tRNA(Glu) + L-Glutamate -> Diphosphate + L-Glutamyl-tRNA(Glu) + AMP | cytoplasmic | 6.1.1.17, 6.1.1.24 | Atc_2443 or Atc_1428 | -
R03658__cytop: ATP + L-Lysine + tRNA(Lys) => AMP + Diphosphate + L-Lysyl-tRNA | L-Lysine + tRNA(Lys) + ATP + 2 H+ -> L-Lysyl-tRNA + Diphosphate + AMP | cytoplasmic | 6.1.1.6 | Atc_0315 | -
R03650__cytop: ATP + L-Cysteine + tRNA(Cys) => AMP + Diphosphate + L-Cysteinyl-tRNA(Cys) | L-Cysteine + tRNA(Cys) + ATP + H+ -> Diphosphate + L-Cysteinyl-tRNA(Cys) + AMP | cytoplasmic | 6.1.1.16 | Atc_1429 | -
R03661__cytop: ATP + L-Proline + tRNA(Pro) => AMP + Diphosphate + L-Prolyl-tRNA(Pro) | tRNA(Pro) + ATP + L-Proline + H+ -> Diphosphate + AMP + L-Prolyl-tRNA(Pro) | cytoplasmic | 6.1.1.15 | Atc_0712 | -
R03038__cytop: ATP + L-Alanine + tRNA(Ala) => AMP + Diphosphate + L-Alanyl-tRNA | L-Alanine + tRNA(Ala) + ATP + H+ -> L-Alanyl-tRNA + Diphosphate + AMP | cytoplasmic | 6.1.1.7 | Atc_1683 | -
R03655__cytop: ATP + L-Histidine + tRNA(His) => AMP + Diphosphate + L-Histidyl-tRNA(His) | L-Histidine + tRNA(His) + ATP + H+ -> L-Histidyl-tRNA(His) + Diphosphate + AMP | cytoplasmic | 6.1.1.21 | Atc_1370 | -

Genes: Atc_1735, Atc_1709, Atc_2790, Atc_1428, Atc_2474, Atc_0721, Atc_2388, Atc_2389, Atc_2558, Atc_2557, Atc_2226, Atc_2228, Atc_2553, Atc_0421, Atc_2846, Atc_2443, Atc_0315, Atc_1429, Atc_0712, Atc_1683, Atc_1370, Atc_m027, Atc_2227